C5-Branched dibasic acid metabolism and Valine, leucine and isoleucine biosynthesis in an organism or community that the file does not name
Subsystem of AH_model (Danielmoraisg/Master-degree), a genome-scale metabolic model of an organism or community that the file does not name. It holds 3 reactions and 3 genes.

- C00004_NADH + C00109_2-Oxobutanoate + C00011 + C00080_H+ → C00003_NAD+ + C06032_D-erythro-3-Methylmalate in the cytoplasmic. R00994 C3 (2-Oxobutanoate+CO2+NADH+H+=>D-erythro-3-Methylmalate+NAD+) (EC 1.1.1.85), encoded by LEU2_KLLA0D04906g.
- 2 C00022_Pyruvate → C00011 + C06010_(S)-2-Acetolactate in the mitochondrial. R00226 C4 (2Pyruvate=>(S)-2-Acetolactate+CO2) (EC 2.2.1.6), encoded by ILV6_KLULA_KLLA0F12364g and ILV2_KLULA_KLLA0B12584g.
- C00004_NADH + C00109_2-Oxobutanoate + C00011 + C00080_H+ → C00003_NAD+ + C06032_D-erythro-3-Methylmalate in the mitochondrial. R00994 C4 (2-Oxobutanoate+CO2+NADH+H+=>D-erythro-3-Methylmalate+NAD+) (EC 1.1.1.85), encoded by LEU2_KLLA0D04906g.

Genes: LEU2_KLLA0D04906g, ILV6_KLULA_KLLA0F12364g, ILV2_KLULA_KLLA0B12584g